Biosynthesis of ansamycins in Synechocystis sp. PCC 6803
Subsystem of Path2Models BMID000000142694, a genome-scale metabolic model of Synechocystis sp. PCC 6803. It holds 1 reaction and 1 gene.
The model assigns no subsystems; reactions are grouped by the KEGG pathway of their KEGG reaction, so a group may be only a fragment of its pathway. Arrows are two-way because the pipeline did not curate directions.

1. sedoheptulose-7-phosphate:D-glyceraldehyde-3-phosphate glycolaldehydetransferase (MNXR60191_i), EC 2.2.1.-, 2.2.1.1
   sedoheptulose 7-phosphate(2-) + 1-deoxy-1-imino-D-erythrose 4-phosphate ⇌ 3-amino-3-deoxy-D-fructose 6-phosphate + D-ribose 5-phosphate  (intracellular)
   Genes: MYO_17410